Ralstonia_solanacearum_GMI1000_SEED_model (yw595/SEED): Arginine Biosynthesis
Organism: Ralstonia pseudosolanacearum GMI1000
9 reactions and 10 genes.

1. N2-Acetyl-L-ornithine:2-oxoglutarate aminotransferase, EC 2.6.1.11
   2-Oxoglutarate + N-Acetylornithine <-> L-Glutamate + 2-Acetamido-5-oxopentanoate  (cytosol)
   Genes: (peg.159) or (peg.2435)

2. Acetyl-CoA:L-glutamate N-acetyltransferase, EC 2.3.1.1
   Acetyl-CoA + L-Glutamate -> CoA + H+ + N-Acetyl-L-glutamate  (cytosol)
   Genes: peg.2833

3. N2-Acetyl-L-ornithine:L-glutamate N-acetyltransferase, EC 2.3.1.35
   L-Glutamate + N-Acetylornithine <-> Ornithine + N-Acetyl-L-glutamate  (cytosol)
   Genes: peg.2833

4. Carbamoyl-phosphate:L-ornithine carbamoyltransferase, EC 2.1.3.3
   Ornithine + Carbamoylphosphate -> Phosphate + 2 H+ + Citrulline  (cytosol)
   Genes: peg.2554

5. L-Citrulline:L-aspartate ligase (AMP-forming), EC 6.3.4.5
   ATP + L-Aspartate + Citrulline <-> PPi + AMP + L-Argininosuccinate  (cytosol)
   Genes: peg.2553

6. N-(L-Argininosuccinate) arginie-lyase, EC 4.3.2.1
   L-Argininosuccinate <-> L-Arginine + Fumarate  (cytosol)
   Genes: peg.2363

7. N2-Acetyl-L-ornithine amidohydrolase, EC 3.5.1.16
   H2O + N-Acetylornithine <-> Acetate + Ornithine  (cytosol)
   Genes: peg.1641

8. ATP:N-acetyl-L-glutamate 5-phosphotransferase, EC 2.7.2.8
   ATP + H+ + N-Acetyl-L-glutamate <-> ADP + n-acetylglutamyl-phosphate  (cytosol)
   Genes: (peg.1250) or (peg.33)

9. N-Acetyl-L-glutamate-5-semialdehyde:NADP+ 5-oxidoreductase, EC 1.2.1.38
   NADPH + n-acetylglutamyl-phosphate -> NADP + Phosphate + 2-Acetamido-5-oxopentanoate  (cytosol)
   Genes: peg.142